n-Phenylalkanoic acid degradation in Acinetobacter baylyi ADP1
Subsystem of Acinetobacter_sp._ADP1_SEED_model (yw595/SEED), a genome-scale metabolic model of Acinetobacter baylyi ADP1. It holds 8 reactions and 13 genes.

- Acetyl-CoA + Hexanoyl-CoA <=> CoA + 3-Oxooctanoyl-CoA in the cytosol. Hexanoyl-CoA:acetyl-CoA C-acyltransferase (EC 2.3.1.16), encoded by (peg.1387) or (peg.1886) or (peg.2114) or (peg.2712) or (peg.811).
- Acetyl-CoA + Lauroyl-CoA <=> CoA + 3-Oxotetradecanoyl-CoA in the cytosol. Lauroyl-CoA:acetyl-CoA C-acyltransferase (EC 2.3.1.16), encoded by (peg.1387) or (peg.1886) or (peg.2114) or (peg.2712) or (peg.811).
- ATP + CoA + H+ + Palmitate => PPi + AMP + Palmitoyl-CoA in the cytosol. Palmitate:CoA ligase (AMP-forming) (EC 6.2.1.3), encoded by (peg.1390) or (peg.1998) or (peg.439).
- Acetyl-CoA + Myristoyl-CoA <=> CoA + 3-Oxopalmitoyl-CoA in the cytosol. myristoyl-CoA:acetylCoA C-myristoyltransferase (EC 2.3.1.16), encoded by (peg.1387) or (peg.1886) or (peg.2114) or (peg.2712) or (peg.811).
- Acetyl-CoA + Butyryl-CoA <=> CoA + 3-Oxohexanoyl-CoA in the cytosol. Acetyl-CoA:acetyl-CoA C-acetyltransferase (EC 2.3.1.9), encoded by (peg.1387) or (peg.1429) or (peg.1616) or (peg.1632) or (peg.1886) or (peg.2114) or (peg.2712) or (peg.385) or (peg.811) or (peg.866).
- Acetyl-CoA + Decanoyl-CoA <=> CoA + 3-Oxododecanoyl-CoA in the cytosol. Decanoyl-CoA:acetyl-CoA C-acyltransferase (EC 2.3.1.16), encoded by (peg.1387) or (peg.1886) or (peg.2114) or (peg.2712) or (peg.811).
- 2 Acetyl-CoA <=> CoA + Acetoacetyl-CoA in the cytosol. Acetyl-CoA:acetyl-CoA C-acetyltransferase (EC 2.3.1.9), encoded by (peg.1387) or (peg.1429) or (peg.1616) or (peg.1632) or (peg.1886) or (peg.2114) or (peg.2712) or (peg.385) or (peg.811) or (peg.866).
- Acetyl-CoA + Octanoyl-CoA <=> CoA + 3-Oxodecanoyl-CoA in the cytosol. Octanoyl-CoA:acetyl-CoA C-acyltransferase (EC 2.3.1.16), encoded by (peg.1387) or (peg.1886) or (peg.2114) or (peg.2712) or (peg.811).